AGORA2 Campylobacter coli 1891: CoA synthesis
Organism: Campylobacter coli 1891
12 reactions and 11 genes.

1. acyl-carrier protein synthase, EC 2.7.8.7
   apoprotein + CoA => acyl carrier protein + H+ + adenosine 3,5-bismonophosphate(4-)  (cytosol)
   Genes: CCO54_RS03675

2. ATP:Pantothenate 4-Phosphotransferase, EC 2.7.1.33
   ATP + pantetheine <=> ADP + H+ + Pantetheine 4-phosphate  (cytosol)
   Genes: 887294.3.888_9.peg

3. Phosphopantetheine Adenylyltransferase (Ec 2.7.7.3)
   ATP + H+ + Pantetheine 4-phosphate => Dephospho-CoA + Diphosphate  (cytosol)
   Genes: 887294.3.1028_15.peg

4. Dephospho Coenzyme A Kinase, EC 2.7.1.24
   ATP + Dephospho-CoA => ADP + CoA + H+  (cytosol)
   Genes: 887294.3.299_12.peg

5. 2 dehydropantoate formaldehyde lyase 3 methyl 2 oxobutanoate forming
   2-Dehydropantoate <=> 3-methyl-2-oxobutanoate + formaldehyde  (cytosol)
   Genes: CCO54_RS02830

6. 3-methyl-2-oxobutanoate hydroxymethyltransferase, EC 2.1.2.11
   3-methyl-2-oxobutanoate + H2O + 5,10-Methylenetetrahydrofolate => 2-Dehydropantoate + 5,6,7,8-Tetrahydrofolate  (cytosol)
   Genes: 887294.3.543.peg

7. 2 dehydropantoate 2 reductase, EC 1.1.1.169
   2-Dehydropantoate + H+ + NADPH <=> NADP+ + (R)-Pantoate  (cytosol)
   Genes: CCO54_RS07320 or ilvC [WP_002776360.1]

8. pantothenate synthase, EC 6.3.2.1
   beta-alanine + ATP + (R)-Pantoate => AMP + H+ + (R)-Pantothenate + Diphosphate  (cytosol)
   Genes: 887294.3.542.peg

9. Pantothenate Kinase, EC 2.7.1.33
   ATP + (R)-Pantothenate => D-4-Phosphopantothenate + ADP + H+  (cytosol)
   Genes: 887294.3.888_9.peg

10. Phosphopantothenate-Cysteine Ligase, EC 6.3.2.-, 6.3.2.5
   D-4-Phosphopantothenate + ATP + L-cysteine => N-((R)-4-Phosphopantothenoyl)-L-cysteine + AMP + H+ + Diphosphate  (cytosol)
   Genes: CCO54_RS02345

11. Phosphopantothenoylcysteine Decarboxylase, EC 4.1.1.36
   N-((R)-4-Phosphopantothenoyl)-L-cysteine + H+ => CO2 + Pantetheine 4-phosphate  (cytosol)
   Genes: 887294.3.1100.peg

12. (R)-4-Phosphopantothenate:L-Cysteine Ligase Ec:6.3.2.5
   D-4-Phosphopantothenate + CTP + L-cysteine => N-((R)-4-Phosphopantothenoyl)-L-cysteine + CMP + H+ + Diphosphate  (cytosol)
   Genes: 887294.3.1100.peg

Genes: CCO54_RS02830, CCO54_RS03675, 887294.3.299_12.peg, CCO54_RS07320, ilvC, 887294.3.543.peg, 887294.3.542.peg, 887294.3.888_9.peg, 887294.3.1100.peg, CCO54_RS02345, 887294.3.1028_15.peg